O-glycan degradation in Streptococcus infantis X
Subsystem of AGORA2 Streptococcus infantis X, a genome-scale metabolic model of Streptococcus infantis X, version 2.01. It holds 5 reactions and 2 genes.

reaction | equation | compartment | EC | gene rule | PMID
GD1BS: GD1b synthase | CMP-N-acetyl-beta-neuraminate(2-) + ganglioside GM1 <-> CMP + GD1b + H+ | cytosol | - | HMPREF1124_RS07185 | -
GD2S: GD2 synthase | N-Acetyl-D-galactosaminyl-1,4-beta-N-acetylneuraminyl-2,3-alpha-D- galactosyl-1,4-beta-D-glucosylceramide + CMP-N-acetyl-beta-neuraminate(2-) <-> CMP + GD2 + H+ | cytosol | - | HMPREF1124_RS07185 | -
GQ1S: GQ1 synthase | CMP-N-acetyl-beta-neuraminate(2-) + GT1a <-> CMP + GQ1 + H+ | cytosol | - | HMPREF1124_RS07185 | -
GT1BS: GT1b synthase | CMP-N-acetyl-beta-neuraminate(2-) + N-acetylneuraminosyl-D-galactosyl-N-acetyl-D-galactosaminyl-(N-acetylneuraminosyl)-D-galactosyl-D-glucosylceramide dianion <-> CMP + GT1b + H+ | cytosol | - | HMPREF1124_RS07185 | -
NEU23: Sialidase, Cytosol (Neu2) | GT1b + H2O -> N-acetylneuraminate + GD1b | cytosol | - | HMPREF1124_RS09935 | -

Genes: HMPREF1124_RS07185, HMPREF1124_RS09935